Citric acid cycle in Collinsella tanakaei YIT 12063
Subsystem of AGORA 1.03 Collinsella tanakaei YIT 12063, a genome-scale metabolic model of Collinsella tanakaei YIT 12063. It holds 7 reactions and 4 genes.

reaction | equation | compartment | EC | gene rule | PMID
FRD2: fumarate reductase | Fumarate + Menaquinol 8 -> Menaquinone 8 + Succinate | cytosol | - | - | -
FRD3: fumarate reductase | 2-Demethylmenaquinol 8 + Fumarate -> 2-Demethylmenaquinone 8 + Succinate | cytosol | 1.3.99.1 | - | -
FRD7: fumarate reductase | Fumarate + Ubiquinol-8 -> Ubiquinone-8 + Succinate | cytosol | - | - | -
ICDHx: isocitrate dehydrogenase NAD | Isocitrate + NAD+ <-> 2-Oxoglutarate + CO2 + NADH | cytosol | 1.1.1.286, 1.1.1.41 | 742742.3.peg.767 | -
OAASr: Oxaloacetate synthase, reversible | Citrate + CoA + H+ <-> Acetyl-CoA + H2O + Oxaloacetate | cytosol | - | 742742.3.peg.1432 | -
OAACLi: ITP oxaloacetate carboxy lyase adding ITP phosphoenolpyruvate forming, irreversible | ITP(3-) + Oxaloacetate -> CO2 + IDP(3-) + Phosphoenolpyruvate | cytosol | - | g.27481.CDS.865 | -
PPCK: phosphoenolpyruvate carboxykinase | ATP + Oxaloacetate -> ADP + CO2 + Phosphoenolpyruvate | cytosol | 4.1.1.49 | 742742.3.peg.1606 | -

Genes: 742742.3.peg.767, g.27481.CDS.865, 742742.3.peg.1432, 742742.3.peg.1606